Tropane, piperidine and pyridine alkaloid biosynthesis in Sulfolobus acidocaldarius (strain ATCC 33909 / DSM 639 / JCM 8929 / NBRC 15157 / NCIMB 11770)
Subsystem of Path2Models BMID000000141484, a genome-scale metabolic model of Sulfolobus acidocaldarius (strain ATCC 33909 / DSM 639 / JCM 8929 / NBRC 15157 / NCIMB 11770). It holds 4 reactions and 8 genes.
The model assigns no subsystems; reactions are grouped by the KEGG pathway of their KEGG reaction, so a group may be only a fragment of its pathway. Arrows are two-way because the pipeline did not curate directions.

1. L-Phenylalanine:2-oxoglutarate aminotransferase, EC 2.6.1.1, 2.6.1.24, 2.6.1.42, 2.6.1.5, 2.6.1.57, 2.6.1.58, 2.6.1.60, 2.6.1.7, 2.6.1.9
   2-oxoglutarate + L-phenylalanine ⇌ keto-phenylpyruvate + L-glutamate  (intracellular)
   Genes: SACI_RS02200 or hisC or SACI_RS06835 or MetaCyc_GH9J_247_MONOMER or MetaCyc_GH9J_1406_MONOMER or MetaCyc_GH9J_1806_MONOMER

2. L-phenylalanine:pyruvate aminotransferase, EC 2.6.1.58
   pyruvate + L-phenylalanine ⇌ keto-phenylpyruvate + L-alanine zwitterion  (intracellular)
   Genes: SACI_RS02200 or SACI_RS06835 or hisC

3. primary-amine oxidase, EC 1.4.3.21, 1.4.3.6
   H(+) + NH4(+) + 1-methylpyrrolinium + hydrogen peroxide ⇌ H(+) + N-methylputrescinium(2+) + dioxygen  (intracellular)
   Genes: SACI_RS10545

4. primary-amine oxidase, EC 1.4.3.21
   H(+) + H2O + dioxygen + cadaverine ⇌ H(+) + NH4(+) + hydrogen peroxide + 5-aminopentanal  (intracellular)
   Genes: SACI_RS10545 or MetaCyc_GH9J_2138_MONOMER

Genes: SACI_RS02200, hisC, SACI_RS06835, MetaCyc_GH9J_247_MONOMER, MetaCyc_GH9J_1406_MONOMER, MetaCyc_GH9J_1806_MONOMER, SACI_RS10545, MetaCyc_GH9J_2138_MONOMER